HCN detoxification in an organism or community that the file does not name
Subsystem of Model Exported from COBRA Toolbox (emilpaulitz/PCM), a genome-scale metabolic model of an organism or community that the file does not name. It holds 3 reactions.

1. L-cysteine hydrogen-sulfide-lyase (adding HCN), EC 4.4.1.9
   Cysteine + Hydrogen cyanide ⇌ H+, proton + Hydrosulfide + 3-Cyano-L-alanine  (chloroplast)
   Note: Evidence and GPR from Uniprot or BRENDA

2. L-asparagine hydro-lyase (3-cyanoalanine-forming), EC 3.5.5.4, 4.2.1.65
   H2O, water + 3-Cyano-L-alanine → L-Asparagine  (chloroplast)
   Note: Evidence and GPR from Uniprot or BRENDA

Boundary reactions, chloroplast, leaves the system: Hydrogen cyanide.